Glycerophospholipid metabolism in Salmonella enterica subsp enterica serovar Enteritidis str 653049 13 19 (part 1 of 2)
Subsystem of AGORA2 Salmonella enterica subsp enterica serovar Enteritidis str 653049 13 19, a genome-scale metabolic model of Salmonella enterica subsp enterica serovar Enteritidis str 653049 13 19, version 2.01. It holds 203 reactions and 68 genes.

1. CDPcholine:1-alkenyl-2-acylglycerol cholinephosphotransferase (AAGCPT)
   1-Alkenyl-2-acylglycerol + CDPcholine ⇌ Choline plasmalogen + CMP + proton  (cytosol)
   Genes: WP_000039997.1

2. Acetyl-CoA:1-alkyl-sn-glycero-3-phosphate 2-O-acetyltransferase (AGPAT)
   1-alkyl-sn-glycerol 3-phosphate(1-) + Acetyl-CoA + proton ⇌ 2-Acetyl-1-alkyl-sn-glycero-3-phosphate + Coenzyme A  (cytosol)
   Genes: WP_001263889.1 or SEEE1319_RS29285

3. 14-methyl-hexa-decanoyl-ACP[acyl-carrier-protein] transferase (AIHPDCOATA), EC 2.3.1.180
   14-methyl-hexa-decanoyl-ACP + Coenzyme A ⇌ acyl carrier protein + fa12coa,Anteiso-C17:0 CoA Anteisoheptadecanoyl-CoA  (cytosol)
   Genes: WP_000191342.1 or SEEE1319_RS29865

4. 2-methylbutanoyl-CoA[acyl-carrier-protein] transferase (2MBCOATA), EC 2.3.1.180
   2-methylbutanoyl-CoA(4-) + acyl carrier protein ⇌ 2-methylbutanoyl-ACP,2-methylbutyryl-ACP + Coenzyme A  (cytosol)
   Genes: WP_000191342.1 or SEEE1319_RS29865

5. 12-methyl-tetra-decanoyl-ACP[acyl-carrier-protein] transferase (AIPDCOATA), EC 2.3.1.180
   12-methyl-tetra-decanoyl-ACP + Coenzyme A ⇌ acyl carrier protein + fa4coa,Anteiso-C15:0 CoA Anteisopentadecanoyl-CoA  (cytosol)
   Genes: WP_000191342.1 or SEEE1319_RS29865

6. 2-methylpropionyl-CoA[acyl-carrier-protein] transferase (IBCOATA), EC 2.3.1.180
   acyl carrier protein + isobutyryl-CoA(4-) ⇌ 2-methylpropionyl-ACP,isobutyryl-ACP + Coenzyme A  (cytosol)
   Genes: SEEE1319_RS29865 or WP_000191342.1

7. 14-methyl-pentadecanoyl-ACP[acyl-carrier-protein] transferase (IHDCOATA), EC 2.3.1.180
   14-methyl-pentadecanoyl-ACP + Coenzyme A ⇌ acyl carrier protein + fa6coa,Iso-C16:0 CoA Isohexadecanoyl-CoA  (cytosol)
   Genes: WP_000191342.1 or SEEE1319_RS29865

8. 15-methyl-hexa-decanoyl-ACP[acyl-carrier-protein] transferase (IHPDCOATA), EC 2.3.1.180
   15-methyl-hexa-decanoyl-ACP + Coenzyme A ⇌ acyl carrier protein + fa11coa, Iso-C17:0 CoA Isoheptadecanoyl-CoA  (cytosol)
   Genes: WP_000191342.1 or SEEE1319_RS29865

9. 13-methyl-tetra-decanoyl-ACP[acyl-carrier-protein] transferase (IPDCOATA), EC 2.3.1.180
   13-methyl-tetra-decanoyl-ACP + Coenzyme A ⇌ acyl carrier protein + fa3coa,Iso-C15:0 CoA Isopentadecanoyl-CoA  (cytosol)
   Genes: WP_000191342.1 or SEEE1319_RS29865

10. 12-methyl-tridecanoyl-ACP[acyl-carrier-protein] transferase (ITDCOATA), EC 2.3.1.180
   12-methyl-tridecanoyl-ACP + Coenzyme A ⇌ acyl carrier protein + fa1coa,Iso-C14:0 CoA Isotetradecanoyl-CoA  (cytosol)
   Genes: WP_000191342.1 or SEEE1319_RS29865

11. 3-methylbutanoyl-CoA[acyl-carrier-protein] transferase (IVCOATA), EC 2.3.1.180
   acyl carrier protein + Isovaleryl-CoA ⇌ 3-methylbutanoyl-ACP,isovaleryl-ACP + Coenzyme A  (cytosol)
   Genes: SEEE1319_RS29865 or WP_000191342.1

12. hexadecanoyl-ACP[acyl-carrier-protein] transferase (PMTCOATA), EC 2.3.1.180
   Coenzyme A + Palmitoyl-ACP (n-C16:0ACP) ⇌ acyl carrier protein + Palmitoyl-CoA (n-C16:0CoA)  (cytosol)
   Genes: SEEE1319_RS29865 or WP_000191342.1

13. stearyl-ACP[acyl-carrier-protein] transferase (STCOATA), EC 2.3.1.180
   Coenzyme A + Octadecanoyl-ACP (n-C18:0ACP) ⇌ acyl carrier protein + Stearoyl-CoA (n-C18:0CoA)  (cytosol)
   Genes: SEEE1319_RS29865 or WP_000191342.1

14. tetradecanoyl-ACP[acyl-carrier-protein] transferase (TDCOATA), EC 2.3.1.180
   Coenzyme A + Myristoyl-ACP (n-C14:0ACP) ⇌ acyl carrier protein + Tetradecanoyl-CoA (n-C14:0CoA)  (cytosol)
   Genes: WP_000191342.1 or SEEE1319_RS29865

15. myristoyl-1-acylglycerol-3-phosphate O-acyltransferase (ACOAAGPAT140), EC 2.3.1.51
   1-tetradecanoyl-sn-glycerol 3-phosphate + Tetradecanoyl-CoA (n-C14:0CoA) → Coenzyme A + 1,2-ditetradecanoyl-sn-glycerol 3-phosphate  (cytosol)
   Genes: WP_000965730.1 or SEEE1319_RS45505

16. CDP-diacylglycerol synthetase (n-C14:0) (DASYN140), EC 2.7.7.41
   CTP + proton + 1,2-ditetradecanoyl-sn-glycerol 3-phosphate → CDP-1,2-ditetradecanoylglycerol + Diphosphate  (cytosol)
   Genes: WP_000922422.1 or SEEE1319_RS33410

17. CDP-Diacylglycerol pyrophostatase (n-C14:0) (CDAPPA140), EC 3.6.1.26
   CDP-1,2-ditetradecanoylglycerol + Water → CMP + 2 proton + 1,2-ditetradecanoyl-sn-glycerol 3-phosphate  (cytosol)
   Genes: SEEE1319_RS26795 or WP_000750762.1

18. Phosphatidylglycerol synthase (n-C14:0) (PGSA140), EC 2.7.8.5
   CDP-1,2-ditetradecanoylglycerol + Glycerol 3-phosphate → CMP + proton + Phosphatidylglycerophosphate (ditetradecanoyl, n-C14:0)  (cytosol)
   Genes: SEEE1319_RS33590 or WP_001160192.1

19. phosphatidylglycerol phosphate phosphatase (n-C14:0) (PGPP140), EC 3.1.3.27
   Water + Phosphatidylglycerophosphate (ditetradecanoyl, n-C14:0) → Phosphatidylglycerol (ditetradecanoyl, n-C14:0) + hydrogenphosphate  (cytosol)
   Genes: (WP_000154063.1 or SEEE1319_RS30940) or (SEEE1319_RS27255 or WP_000948651.1)

20. myristoyl-cardiolipin synthase (CLPNS140), EC 2.7.8.-
   2 Phosphatidylglycerol (ditetradecanoyl, n-C14:0) ⇌ cardiolipin (tetratetradecanoyl, n-C14:0) + Glycerol  (cytosol)
   Genes: SEEE1319_RS27395 or SEEE1319_RS32760

21. palmitoyl-cardiolipin synthase (CLPNS160), EC 2.7.8.-
   2 Phosphatidylglycerol (dihexadecanoyl, n-C16:0) ⇌ cardiolipin (tetrahexadecanoyl, n-C16:0) + Glycerol  (cytosol)
   Genes: SEEE1319_RS27395 or SEEE1319_RS32760

22. stearoyl-cardiolipin synthase (CLPNS180), EC 2.7.8.-
   2 Phosphatidylglycerol (dioctadecanoyl, n-C18:0) ⇌ cardiolipin (tetraoctadecanoyl, n-C18:0) + Glycerol  (cytosol)
   Genes: SEEE1319_RS27395 or SEEE1319_RS32760

23. anteisopentadecanoyl-cardiolipin synthase (CLPNSAI15), EC 2.7.8.-
   2 Phosphatidylglycerol (12-methyl-tetradecanoyl, anteiso-C15) ⇌ cardiolipin (12-methyl-tetradecanoyl, anteiso-C15) + Glycerol  (cytosol)
   Genes: SEEE1319_RS27395 or SEEE1319_RS32760

24. anteisoheptadecanoyl-cardiolipin synthase (CLPNSAI17), EC 2.7.8.-
   2 Phosphatidylglycerol (14-methyl-hexadecanoyl, anteiso-C17) ⇌ cardiolipin (14-methyl-hexadecanoyl, anteiso-C17) + Glycerol  (cytosol)
   Genes: SEEE1319_RS27395 or SEEE1319_RS32760

25. isotetradecanoyl-cardiolipin synthase (CLPNSI14), EC 2.7.8.-
   2 Phosphatidylglycerol (12-methyltridecanoyl, iso-C14) ⇌ cardiolipin (12-methyl-tridecanoyl, iso-C14) + Glycerol  (cytosol)
   Genes: SEEE1319_RS27395 or SEEE1319_RS32760

26. isopentadecanoyl-cardiolipin synthase (CLPNSI15), EC 2.7.8.-
   2 Phosphatidylglycerol (13-methyltetradecanoyl, iso-C15) ⇌ cardiolipin (13-methyl-tetradecanoyl, iso-C15) + Glycerol  (cytosol)
   Genes: SEEE1319_RS32760 or SEEE1319_RS27395

27. isohexadecanoyl-cardiolipin synthase (CLPNSI16), EC 2.7.8.-
   2 Phosphatidylglycerol (14-methylpentadecanoyl, iso-C16) ⇌ cardiolipin (14-methyl-pentadecanoyl, iso-C16) + Glycerol  (cytosol)
   Genes: SEEE1319_RS32760 or SEEE1319_RS27395

28. isoheptadecanoyl-cardiolipin synthase (CLPNSI17), EC 2.7.8.-
   2 Phosphatidylglycerol (15-methyl-hexadecanoyl, iso-C17) ⇌ cardiolipin (15-methyl-hexadecanoyl, iso-C17) + Glycerol  (cytosol)
   Genes: SEEE1319_RS27395 or SEEE1319_RS32760

29. Glycerol dehydrogenase (GLYCDx), EC 1.1.1.6
   Glycerol + Nicotinamide adenine dinucleotide → glycerone + proton + Nicotinamide adenine dinucleotide - reduced  (cytosol)
   Genes: (SEEE1319_RS35990 or SEEE1319_RS42075 or WP_000374031.1 or SEEE1319_RS27025 or WP_000258844.1) or (WP_000258844.1 or SEEE1319_RS27025 or WP_000374031.1 or SEEE1319_RS42075 or SEEE1319_RS35990)

30. Glycerol Kinase (GLYK), EC 2.7.1.30
   ATP + Glycerol → ADP + Glycerol 3-phosphate + proton  (cytosol)
   Genes: WP_000136809.1 or SEEE1319_RS26900

31. glycerol-3-phosphate acyltransferase (C12:0) (G3PAT120), EC 2.3.1.15
   Dodecanoyl-ACP (n-C12:0ACP) + Glycerol 3-phosphate → 1-acyl-sn-glycerol 3-phosphate(2-) + acyl carrier protein  (cytosol)
   Genes: (SEEE1319_RS41860 or WP_001272784.1) or (SEEE1319_RS29875 and SEEE1319_RS45670)

32. 1-tetradecanoyl-sn-glycerol 3-phosphate O-acyltransferase (n-C12:0) (AGPAT120), EC 2.3.1.51
   1-acyl-sn-glycerol 3-phosphate(2-) + Dodecanoyl-ACP (n-C12:0ACP) → acyl carrier protein + 1,2-didodecanoyl-sn-glycerol 3-phosphate  (cytosol)
   Genes: SEEE1319_RS45505 or WP_000965730.1

33. CDP-diacylglycerol synthetase (n-C12:0) (DASYN120), EC 2.7.7.41
   CTP + proton + 1,2-didodecanoyl-sn-glycerol 3-phosphate → CDP-1,2-didodecanoylglycerol + Diphosphate  (cytosol)
   Genes: WP_000922422.1 or SEEE1319_RS33410

34. CDP-Diacylglycerol pyrophostatase (n-C12:0) (CDAPPA120), EC 3.6.1.26
   CDP-1,2-didodecanoylglycerol + Water → CMP + 2 proton + 1,2-didodecanoyl-sn-glycerol 3-phosphate  (cytosol)
   Genes: WP_000750762.1 or SEEE1319_RS26795

35. Phosphatidylglycerol synthase (n-C12:0) (PGSA120), EC 2.7.8.5
   CDP-1,2-didodecanoylglycerol + Glycerol 3-phosphate → CMP + proton + Phosphatidylglycerophosphate (didodecanoyl, n-C12:0)  (cytosol)
   Genes: WP_001160192.1 or SEEE1319_RS33590

36. phosphatidylglycerol phosphate phosphatase (n-C14:0) (PGPP120), EC 3.1.3.27
   Water + Phosphatidylglycerophosphate (didodecanoyl, n-C12:0) → Phosphatidylglycerol (didodecanoyl, n-C12:0) + hydrogenphosphate  (cytosol)
   Genes: (SEEE1319_RS30940 or WP_000154063.1) or (SEEE1319_RS27255 or WP_000948651.1)

37. Phosphatidylserine syntase (n-C12:0) (PSSA120), EC 2.7.8.8
   CDP-1,2-didodecanoylglycerol + L-serine → CMP + proton + phosphatidylserine (didodecanoyl, n-C12:0)  (cytosol)
   Genes: SEEE1319_RS39420

38. Phosphatidylserine decarboxylase (n-C12:0) (PSD120), EC 4.1.1.65
   proton + phosphatidylserine (didodecanoyl, n-C12:0) → Carbon dioxide + phosphatidylethanolamine (didodecanoyl, n-C12:0)  (cytosol)
   Genes: SEEE1319_RS41325

39. Lysophospholipase L1 (2-acylglycerophosphotidate, n-C12:0) (LPLIPAL1A120), EC 3.1.1.5
   1-acyl-sn-glycerol 3-phosphate(2-) + Water → laurate + Glycerol 3-phosphate + proton  (cytosol)
   Genes: WP_000487682.1 or SEEE1319_RS25715

40. glycerol-3-phosphate acyltransferase (C14:0) (G3PAT140), EC 2.3.1.15
   Glycerol 3-phosphate + Myristoyl-ACP (n-C14:0ACP) → 1-tetradecanoyl-sn-glycerol 3-phosphate + acyl carrier protein  (cytosol)
   Genes: (SEEE1319_RS41860 or WP_001272784.1) or (SEEE1319_RS29875 and SEEE1319_RS45670)

41. 1-tetradecanoyl-sn-glycerol 3-phosphate O-acyltransferase (n-C14:0) (AGPAT140), EC 2.3.1.51
   1-tetradecanoyl-sn-glycerol 3-phosphate + Myristoyl-ACP (n-C14:0ACP) → acyl carrier protein + 1,2-ditetradecanoyl-sn-glycerol 3-phosphate  (cytosol)
   Genes: SEEE1319_RS45505 or WP_000965730.1

42. Lysophospholipase L1 (2-acylglycerophosphotidate, n-C14:0) (LPLIPAL1A140), EC 3.1.1.5
   1-tetradecanoyl-sn-glycerol 3-phosphate + Water → Glycerol 3-phosphate + proton + tetradecanoate (n-C14:0)  (cytosol)
   Genes: WP_000487682.1 or SEEE1319_RS25715

43. glycerol-3-phosphate acyltransferase (C14:1) (G3PAT141), EC 2.3.1.15
   Glycerol 3-phosphate + cis-tetradec-7-enoyl-[acyl-carrier protein] (n-C14:1) → 1-tetradec-7-enoyl-sn-glycerol 3-phosphate + acyl carrier protein  (cytosol)
   Genes: (SEEE1319_RS41860 or WP_001272784.1) or (SEEE1319_RS29875 and SEEE1319_RS45670)

44. 1-tetradec-7-enoyl-sn-glycerol 3-phosphate O-acyltransferase (n-C14:1) (AGPAT141), EC 2.3.1.51
   1-tetradec-7-enoyl-sn-glycerol 3-phosphate + cis-tetradec-7-enoyl-[acyl-carrier protein] (n-C14:1) → acyl carrier protein + 1,2-ditetradec-7-enoyl-sn-glycerol 3-phosphate  (cytosol)
   Genes: SEEE1319_RS45505 or WP_000965730.1

45. CDP-diacylglycerol synthetase (n-C14:1) (DASYN141), EC 2.7.7.41
   CTP + proton + 1,2-ditetradec-7-enoyl-sn-glycerol 3-phosphate → CDP-1,2-ditetradec-7-enoylglycerol + Diphosphate  (cytosol)
   Genes: SEEE1319_RS33410 or WP_000922422.1

46. CDP-Diacylglycerol pyrophostatase (n-C14:1) (CDAPPA141), EC 3.6.1.26
   CDP-1,2-ditetradec-7-enoylglycerol + Water → CMP + 2 proton + 1,2-ditetradec-7-enoyl-sn-glycerol 3-phosphate  (cytosol)
   Genes: WP_000750762.1 or SEEE1319_RS26795

47. Phosphatidylglycerol synthase (n-C14:1) (PGSA141), EC 2.7.8.5
   CDP-1,2-ditetradec-7-enoylglycerol + Glycerol 3-phosphate → CMP + proton + Phosphatidylglycerophosphate (ditetradec-7-enoyl, n-C14:1)  (cytosol)
   Genes: SEEE1319_RS33590 or WP_001160192.1

48. phosphatidylglycerol phosphate phosphatase (n-C14:1) (PGPP141), EC 3.1.3.27
   Water + Phosphatidylglycerophosphate (ditetradec-7-enoyl, n-C14:1) → Phosphatidylglycerol (ditetradec-7-enoyl, n-C14:1) + hydrogenphosphate  (cytosol)
   Genes: (SEEE1319_RS30940 or WP_000154063.1) or (WP_000948651.1 or SEEE1319_RS27255)

49. Phosphatidylserine syntase (n-C14:1) (PSSA141), EC 2.7.8.8
   CDP-1,2-ditetradec-7-enoylglycerol + L-serine → CMP + proton + phosphatidylserine (ditetradec-7-enoyl, n-C14:1)  (cytosol)
   Genes: SEEE1319_RS39420

50. Phosphatidylserine decarboxylase (n-C14:1) (PSD141), EC 4.1.1.65
   proton + phosphatidylserine (ditetradec-7-enoyl, n-C14:1) → Carbon dioxide + phosphatidylethanolamine (ditetradec-7-enoyl, n-C14:1)  (cytosol)
   Genes: SEEE1319_RS41325

51. Lysophospholipase L1 (2-acylglycerophosphotidate, n-C14:1) (LPLIPAL1A141), EC 3.1.1.5
   1-tetradec-7-enoyl-sn-glycerol 3-phosphate + Water → Glycerol 3-phosphate + proton + tetradecenoate (n-C14:1)  (cytosol)
   Genes: WP_000487682.1 or SEEE1319_RS25715

52. glycerol-3-phosphate acyltransferase (C16:0) (G3PAT160), EC 2.3.1.15
   Glycerol 3-phosphate + Palmitoyl-ACP (n-C16:0ACP) → 1-hexadecanoyl-sn-glycerol 3-phosphate + acyl carrier protein  (cytosol)
   Genes: (SEEE1319_RS41860 or WP_001272784.1) or (SEEE1319_RS45670 and SEEE1319_RS29875)

53. palmitoyl-1-acylglycerol-3-phosphate O-acyltransferase (ACOAAGPAT160), EC 2.3.1.51
   1-hexadecanoyl-sn-glycerol 3-phosphate + Palmitoyl-CoA (n-C16:0CoA) → Coenzyme A + 1,2-dihexadecanoyl-sn-glycerol 3-phosphate  (cytosol)
   Genes: SEEE1319_RS45505 or WP_000965730.1

54. CDP-diacylglycerol synthetase (n-C16:0) (DASYN160), EC 2.7.7.41
   CTP + proton + 1,2-dihexadecanoyl-sn-glycerol 3-phosphate → CDP-1,2-dihexadecanoylglycerol + Diphosphate  (cytosol)
   Genes: WP_000922422.1 or SEEE1319_RS33410

55. CDP-Diacylglycerol pyrophostatase (n-C16:0) (CDAPPA160), EC 3.6.1.26
   CDP-1,2-dihexadecanoylglycerol + Water → CMP + 2 proton + 1,2-dihexadecanoyl-sn-glycerol 3-phosphate  (cytosol)
   Genes: SEEE1319_RS26795 or WP_000750762.1

56. Phosphatidylglycerol synthase (n-C16:0) (PGSA160), EC 2.7.8.5
   CDP-1,2-dihexadecanoylglycerol + Glycerol 3-phosphate → CMP + proton + Phosphatidylglycerophosphate (dihexadecanoyl, n-C16:0)  (cytosol)
   Genes: SEEE1319_RS33590 or WP_001160192.1

57. phosphatidylglycerol phosphate phosphatase (n-C16:0) (PGPP160), EC 3.1.3.27
   Water + Phosphatidylglycerophosphate (dihexadecanoyl, n-C16:0) → Phosphatidylglycerol (dihexadecanoyl, n-C16:0) + hydrogenphosphate  (cytosol)
   Genes: (WP_000154063.1 or SEEE1319_RS30940) or (SEEE1319_RS27255 or WP_000948651.1)

58. Phosphatidylserine syntase (n-C16:0) (PSSA160), EC 2.7.8.8
   CDP-1,2-dihexadecanoylglycerol + L-serine → CMP + proton + phosphatidylserine (dihexadecanoyl, n-C16:0)  (cytosol)
   Genes: SEEE1319_RS39420

59. Phosphatidylserine decarboxylase (n-C16:0) (PSD160), EC 4.1.1.65
   proton + phosphatidylserine (dihexadecanoyl, n-C16:0) → Carbon dioxide + phosphatidylethanolamine (dihexadecanoyl, n-C16:0)  (cytosol)
   Genes: SEEE1319_RS41325

60. 1-hexadecanoyl-sn-glycerol 3-phosphate O-acyltransferase (n-C16:0) (AGPAT160), EC 2.3.1.51
   1-hexadecanoyl-sn-glycerol 3-phosphate + Palmitoyl-ACP (n-C16:0ACP) → acyl carrier protein + 1,2-dihexadecanoyl-sn-glycerol 3-phosphate  (cytosol)
   Genes: WP_000965730.1 or SEEE1319_RS45505

61. Lysophospholipase L1 (2-acylglycerophosphotidate, n-C16:0) (LPLIPAL1A160), EC 3.1.1.5
   1-hexadecanoyl-sn-glycerol 3-phosphate + Water → Glycerol 3-phosphate + proton + Hexadecanoate (n-C16:0)  (cytosol)
   Genes: WP_000487682.1 or SEEE1319_RS25715

62. glycerol-3-phosphate acyltransferase (C16:1) (G3PAT161), EC 2.3.1.15
   Glycerol 3-phosphate + cis-hexadec-9-enoyl-[acyl-carrier protein] (n-C16:1) → 1-hexadec-9-enoyl-sn-glycerol 3-phosphate + acyl carrier protein  (cytosol)
   Genes: (SEEE1319_RS41860 or WP_001272784.1) or (SEEE1319_RS29875 and SEEE1319_RS45670)

63. 1-hexadec-7-enoyl-sn-glycerol 3-phosphate O-acyltransferase (n-C16:1) (AGPAT161), EC 2.3.1.51
   1-hexadec-9-enoyl-sn-glycerol 3-phosphate + cis-hexadec-9-enoyl-[acyl-carrier protein] (n-C16:1) → acyl carrier protein + 1,2-dihexadec-9-enoyl-sn-glycerol 3-phosphate  (cytosol)
   Genes: WP_000965730.1 or SEEE1319_RS45505

64. CDP-diacylglycerol synthetase (n-C16:1) (DASYN161), EC 2.7.7.41
   CTP + proton + 1,2-dihexadec-9-enoyl-sn-glycerol 3-phosphate → CDP-1,2-dihexadec-9-enoylglycerol + Diphosphate  (cytosol)
   Genes: WP_000922422.1 or SEEE1319_RS33410

65. CDP-Diacylglycerol pyrophostatase (n-C16:1) (CDAPPA161), EC 3.6.1.26
   CDP-1,2-dihexadec-9-enoylglycerol + Water → CMP + 2 proton + 1,2-dihexadec-9-enoyl-sn-glycerol 3-phosphate  (cytosol)
   Genes: SEEE1319_RS26795 or WP_000750762.1

66. Phosphatidylglycerol synthase (n-C16:1) (PGSA161), EC 2.7.8.5
   CDP-1,2-dihexadec-9-enoylglycerol + Glycerol 3-phosphate → CMP + proton + Phosphatidylglycerophosphate (dihexadec-9-enoyl, n-C16:1)  (cytosol)
   Genes: SEEE1319_RS33590 or WP_001160192.1

67. phosphatidylglycerol phosphate phosphatase (n-C16:1) (PGPP161), EC 3.1.3.27
   Water + Phosphatidylglycerophosphate (dihexadec-9-enoyl, n-C16:1) → Phosphatidylglycerol (dihexadec-9-enoyl, n-C16:1) + hydrogenphosphate  (cytosol)
   Genes: (WP_000154063.1 or SEEE1319_RS30940) or (WP_000948651.1 or SEEE1319_RS27255)

68. Phosphatidylserine syntase (n-C16:1) (PSSA161), EC 2.7.8.8
   CDP-1,2-dihexadec-9-enoylglycerol + L-serine → CMP + proton + phosphatidylserine (dihexadec-9-enoyl, n-C16:1)  (cytosol)
   Genes: SEEE1319_RS39420

69. Phosphatidylserine decarboxylase (n-C16:1) (PSD161), EC 4.1.1.65
   proton + phosphatidylserine (dihexadec-9-enoyl, n-C16:1) → Carbon dioxide + phosphatidylethanolamine (dihexadec-9enoyl, n-C16:1)  (cytosol)
   Genes: SEEE1319_RS41325

70. Lysophospholipase L1 (2-acylglycerophosphotidate, n-C16:1) (LPLIPAL1A161), EC 3.1.1.5
   1-hexadec-9-enoyl-sn-glycerol 3-phosphate + Water → Glycerol 3-phosphate + proton + Hexadecenoate (n-C16:1)  (cytosol)
   Genes: SEEE1319_RS25715 or WP_000487682.1

71. glycerol-3-phosphate acyltransferase (C18:0) (G3PAT180), EC 2.3.1.15
   Glycerol 3-phosphate + Octadecanoyl-ACP (n-C18:0ACP) → 1-octadecanoyl-sn-glycerol 3-phosphate + acyl carrier protein  (cytosol)
   Genes: (WP_001272784.1 or SEEE1319_RS41860) or (SEEE1319_RS29875 and SEEE1319_RS45670)

72. stearoyl-1-acylglycerol-3-phosphate O-acyltransferase (ACOAAGPAT180), EC 2.3.1.51
   1-octadecanoyl-sn-glycerol 3-phosphate + Stearoyl-CoA (n-C18:0CoA) → Coenzyme A + 1,2-dioctadecanoyl-sn-glycerol 3-phosphate  (cytosol)
   Genes: WP_000965730.1 or SEEE1319_RS45505

73. CDP-diacylglycerol synthetase (n-C18:0) (DASYN180), EC 2.7.7.41
   CTP + proton + 1,2-dioctadecanoyl-sn-glycerol 3-phosphate → CDP-1,2-dioctadecanoylglycerol + Diphosphate  (cytosol)
   Genes: WP_000922422.1 or SEEE1319_RS33410

74. CDP-Diacylglycerol pyrophostatase (n-C18:0) (CDAPPA180), EC 3.6.1.26
   CDP-1,2-dioctadecanoylglycerol + Water → CMP + 2 proton + 1,2-dioctadecanoyl-sn-glycerol 3-phosphate  (cytosol)
   Genes: WP_000750762.1 or SEEE1319_RS26795

75. Phosphatidylglycerol synthase (n-C18:0) (PGSA180), EC 2.7.8.5
   CDP-1,2-dioctadecanoylglycerol + Glycerol 3-phosphate → CMP + proton + Phosphatidylglycerophosphate (dioctadecanoyl, n-C18:0)  (cytosol)
   Genes: SEEE1319_RS33590 or WP_001160192.1

76. phosphatidylglycerol phosphate phosphatase (n-C18:0) (PGPP180), EC 3.1.3.27
   Water + Phosphatidylglycerophosphate (dioctadecanoyl, n-C18:0) → Phosphatidylglycerol (dioctadecanoyl, n-C18:0) + hydrogenphosphate  (cytosol)
   Genes: (SEEE1319_RS30940 or WP_000154063.1) or (WP_000948651.1 or SEEE1319_RS27255)

77. Phosphatidylserine syntase (n-C18:0) (PSSA180), EC 2.7.8.8
   CDP-1,2-dioctadecanoylglycerol + L-serine → CMP + proton + phosphatidylserine (dioctadecanoyl, n-C18:0)  (cytosol)
   Genes: SEEE1319_RS39420

78. Phosphatidylserine decarboxylase (n-C18:0) (PSD180), EC 4.1.1.65
   proton + phosphatidylserine (dioctadecanoyl, n-C18:0) → Carbon dioxide + phosphatidylethanolamine (dioctadecanoyl, n-C18:0)  (cytosol)
   Genes: SEEE1319_RS41325

79. 1-octadecanoyl-sn-glycerol 3-phosphate O-acyltransferase (n-C18:0) (AGPAT180), EC 2.3.1.51
   1-octadecanoyl-sn-glycerol 3-phosphate + Octadecanoyl-ACP (n-C18:0ACP) → acyl carrier protein + 1,2-dioctadecanoyl-sn-glycerol 3-phosphate  (cytosol)
   Genes: SEEE1319_RS45505 or WP_000965730.1

80. Lysophospholipase L1 (2-acylglycerophosphotidate, n-C18:0) (LPLIPAL1A180), EC 3.1.1.5
   1-octadecanoyl-sn-glycerol 3-phosphate + Water → Glycerol 3-phosphate + proton + octadecanoate (n-C18:0)  (cytosol)
   Genes: SEEE1319_RS25715 or WP_000487682.1

81. glycerol-3-phosphate acyltransferase (C18:1) (G3PAT181), EC 2.3.1.15
   Glycerol 3-phosphate + cis-octadec-11-enoyl-[acyl-carrier protein] (n-C18:1) → 1-octadec-11-enoyl-sn-glycerol 3-phosphate + acyl carrier protein  (cytosol)
   Genes: (SEEE1319_RS41860 or WP_001272784.1) or (SEEE1319_RS29875 and SEEE1319_RS45670)

82. 1-octadec-7-enoyl-sn-glycerol 3-phosphate O-acyltransferase (n-C18:1) (AGPAT181), EC 2.3.1.51
   1-octadec-11-enoyl-sn-glycerol 3-phosphate + cis-octadec-11-enoyl-[acyl-carrier protein] (n-C18:1) → acyl carrier protein + 1,2-dioctadec-11-enoyl-sn-glycerol 3-phosphate  (cytosol)
   Genes: WP_000965730.1 or SEEE1319_RS45505

83. CDP-diacylglycerol synthetase (n-C18:1) (DASYN181), EC 2.7.7.41
   CTP + proton + 1,2-dioctadec-11-enoyl-sn-glycerol 3-phosphate → CDP-1,2-dioctadec-11-enoylglycerol + Diphosphate  (cytosol)
   Genes: SEEE1319_RS33410 or WP_000922422.1

84. CDP-Diacylglycerol pyrophostatase (n-C18:1) (CDAPPA181), EC 3.6.1.26
   CDP-1,2-dioctadec-11-enoylglycerol + Water → CMP + 2 proton + 1,2-dioctadec-11-enoyl-sn-glycerol 3-phosphate  (cytosol)
   Genes: WP_000750762.1 or SEEE1319_RS26795

85. Phosphatidylglycerol synthase (n-C18:1) (PGSA181), EC 2.7.8.5
   CDP-1,2-dioctadec-11-enoylglycerol + Glycerol 3-phosphate → CMP + proton + Phosphatidylglycerophosphate (dioctadec-11-enoyl, n-C18:1)  (cytosol)
   Genes: SEEE1319_RS33590 or WP_001160192.1

86. phosphatidylglycerol phosphate phosphatase (n-C18:1) (PGPP181), EC 3.1.3.27
   Water + Phosphatidylglycerophosphate (dioctadec-11-enoyl, n-C18:1) → Phosphatidylglycerol (dioctadec-11-enoyl, n-C18:1) + hydrogenphosphate  (cytosol)
   Genes: (WP_000154063.1 or SEEE1319_RS30940) or (SEEE1319_RS27255 or WP_000948651.1)

87. Phosphatidylserine syntase (n-C18:1) (PSSA181), EC 2.7.8.8
   CDP-1,2-dioctadec-11-enoylglycerol + L-serine → CMP + proton + phosphatidylserine (dioctadec-11-enoyl, n-C18:1)  (cytosol)
   Genes: SEEE1319_RS39420

88. Phosphatidylserine decarboxylase (n-C18:1) (PSD181), EC 4.1.1.65
   proton + phosphatidylserine (dioctadec-11-enoyl, n-C18:1) → Carbon dioxide + phosphatidylethanolamine (dioctadec-11-enoyl, n-C18:1)  (cytosol)
   Genes: SEEE1319_RS41325

89. Lysophospholipase L1 (2-acylglycerophosphotidate, n-C18:1) (LPLIPAL1A181), EC 3.1.1.5
   1-octadec-11-enoyl-sn-glycerol 3-phosphate + Water → Glycerol 3-phosphate + proton + octadecenoate (n-C18:1)  (cytosol)
   Genes: WP_000487682.1 or SEEE1319_RS25715

90. anteisopentadecanoyl-glycerol-3-phosphate O-acyltransferase (G3PATAI15), EC 2.3.1.15
   fa4coa,Anteiso-C15:0 CoA Anteisopentadecanoyl-CoA + Glycerol 3-phosphate + proton → 1-anteisopentadecanoyl-sn-glycerol 3-phosphate (12-methyl-tetradecanoyl, anteiso-C15) + Coenzyme A  (cytosol)
   Genes: (SEEE1319_RS41860 or WP_001272784.1) or (SEEE1319_RS29875 and SEEE1319_RS45670)

91. anteisopentadecanoyl-1-acylglycerol-3-phosphate O-acyltransferase (ACOAAGPATAI15), EC 2.3.1.51
   1-anteisopentadecanoyl-sn-glycerol 3-phosphate (12-methyl-tetradecanoyl, anteiso-C15) + fa4coa,Anteiso-C15:0 CoA Anteisopentadecanoyl-CoA → Coenzyme A + proton + 1,2-dianteisopentadecanoyl-sn-glycerol 3-phosphate (12-methyl-tetradecanoyl, anteiso-C15)  (cytosol)
   Genes: SEEE1319_RS45505 or WP_000965730.1

92. anteisopentadecanoyl-phosphatidate cytidylyltransferase (DASYNAI15), EC 2.7.7.41
   CTP + proton + 1,2-dianteisopentadecanoyl-sn-glycerol 3-phosphate (12-methyl-tetradecanoyl, anteiso-C15) → CDP-1,2-dianteisopentadecanoylglycerol (12-methyl-tetradecanoyl, anteiso-C15) + Diphosphate  (cytosol)
   Genes: SEEE1319_RS33410 or WP_000922422.1

93. anteisopentadecanoyl-CDPdiacylglycerolsn-glycerol-3-phosphate 3-phosphatidyltransferase (PGSAAI15), EC 2.7.8.5
   CDP-1,2-dianteisopentadecanoylglycerol (12-methyl-tetradecanoyl, anteiso-C15) + Glycerol 3-phosphate → CMP + proton + Phosphatidylglycerophosphate (12-methyl-tetradecanoyl, anteiso-C15)  (cytosol)
   Genes: WP_001160192.1 or SEEE1319_RS33590

94. anteisopentadecanoyl-Phosphatidylglycerophosphate phosphohydrolase (PGPPAI15), EC 3.1.3.27
   Water + Phosphatidylglycerophosphate (12-methyl-tetradecanoyl, anteiso-C15) → Phosphatidylglycerol (12-methyl-tetradecanoyl, anteiso-C15) + hydrogenphosphate  (cytosol)
   Genes: (WP_000154063.1 or SEEE1319_RS30940) or (WP_000948651.1 or SEEE1319_RS27255)

95. anteisopentadecanoyl-CDPdiacylglycerol-serine O-phosphatidyltransferase (PSSAAI15), EC 2.7.8.8
   CDP-1,2-dianteisopentadecanoylglycerol (12-methyl-tetradecanoyl, anteiso-C15) + L-serine → CMP + proton + Phosphatidylserine (12-methyl-tetradecanoyl, anteiso-C15)  (cytosol)
   Genes: SEEE1319_RS39420

96. anteisopentadecanoyl-phosphatidylserine decarboxylase (PSDAI15), EC 4.1.1.65
   proton + Phosphatidylserine (12-methyl-tetradecanoyl, anteiso-C15) → Carbon dioxide + Phosphatidylethanolamine (12-methyl-tetradecanoyl, anteiso-C15)  (cytosol)
   Genes: SEEE1319_RS41325

97. anteisoheptadecanoyl-glycerol-3-phosphate O-acyltransferase (G3PATAI17), EC 2.3.1.15
   fa12coa,Anteiso-C17:0 CoA Anteisoheptadecanoyl-CoA + Glycerol 3-phosphate → 1-anteisoheptadecanoyl-sn-glycerol 3-phosphate (14-methyl-hexadecanoyl, anteiso-C17) + Coenzyme A  (cytosol)
   Genes: (SEEE1319_RS41860 or WP_001272784.1) or (SEEE1319_RS45670 and SEEE1319_RS29875)

98. anteisoheptadecanoyl-1-acylglycerol-3-phosphate O-acyltransferase (ACOAAGPATAI17), EC 2.3.1.51
   1-anteisoheptadecanoyl-sn-glycerol 3-phosphate (14-methyl-hexadecanoyl, anteiso-C17) + fa12coa,Anteiso-C17:0 CoA Anteisoheptadecanoyl-CoA → Coenzyme A + 1,2-dianteisoheptadecanoyl-sn-glycerol 3-phosphate (14-methyl-hexadecanoyl, anteiso-C17)  (cytosol)
   Genes: SEEE1319_RS45505 or WP_000965730.1

99. anteisoheptadecanoyl-phosphatidate cytidylyltransferase (DASYNAI17), EC 2.7.7.41
   CTP + proton + 1,2-dianteisoheptadecanoyl-sn-glycerol 3-phosphate (14-methyl-hexadecanoyl, anteiso-C17) → CDP-1,2-dianteisoheptadecanoylglycerol (14-methyl-hexadecanoyl, anteiso-C17) + Diphosphate  (cytosol)
   Genes: WP_000922422.1 or SEEE1319_RS33410

100. anteisoheptadecanoyl-CDPdiacylglycerolsn-glycerol-3-phosphate 3-phosphatidyltransferase (PGSAAI17), EC 2.7.8.5
   CDP-1,2-dianteisoheptadecanoylglycerol (14-methyl-hexadecanoyl, anteiso-C17) + Glycerol 3-phosphate → CMP + proton + Phosphatidylglycerophosphate (14-methyl-hexadecanoyl, anteiso-C17)  (cytosol)
   Genes: WP_001160192.1 or SEEE1319_RS33590

101. anteisoheptadecanoyl-Phosphatidylglycerophosphate phosphohydrolase (PGPPAI17), EC 3.1.3.27
   Water + Phosphatidylglycerophosphate (14-methyl-hexadecanoyl, anteiso-C17) → Phosphatidylglycerol (14-methyl-hexadecanoyl, anteiso-C17) + hydrogenphosphate  (cytosol)
   Genes: (WP_000154063.1 or SEEE1319_RS30940) or (SEEE1319_RS27255 or WP_000948651.1)

102. anteisoheptadecanoyl-CDPdiacylglycerol-serine O-phosphatidyltransferase (PSSAAI17), EC 2.7.8.8
   CDP-1,2-dianteisoheptadecanoylglycerol (14-methyl-hexadecanoyl, anteiso-C17) + L-serine → CMP + proton + Phosphatidylserine (14-methyl-hexadecanoyl, anteiso-C17)  (cytosol)
   Genes: SEEE1319_RS39420

103. anteisoheptadecanoyl-phosphatidylserine decarboxylase (PSDAI17), EC 4.1.1.65
   proton + Phosphatidylserine (14-methyl-hexadecanoyl, anteiso-C17) → Carbon dioxide + Phosphatidylethanolamine (14-methyl-hexadecanoyl, anteiso-C17)  (cytosol)
   Genes: SEEE1319_RS41325